Alternate Carbon Metabolism in an organism or community that the file does not name
Subsystem of R_gnavus (behzadk/ParaGEM), a genome-scale metabolic model of an organism or community that the file does not name. It holds 95 reactions and 97 genes.
The model file names no subsystems; reactions are grouped by the subsystem or pathway that their identifiers have in BiGG, VMH, KEGG or MetaCyc, so a group may be only a fragment of its pathway.

1. 5-dehydro-D-gluconate reductase (5DGLCNR), EC 1.1.1.69
   5-Dehydro-D-gluconate + H+ + NADPH <-> D-Gluconate + NADP+  (cytosol)
   Genes: EDN78587_1

2. Arbutin 6-phosphate glucohydrolase (AB6PGH), EC 3.2.1.86
   Arbutin 6-phosphate + H2O -> D-Glucose 6-phosphate + Hydroquinone  (cytosol)
   Genes: EDN76963_1

3. Fructoselysine phosphate deglycase (FRULYSDG)
   Fructoselysine Phosphate + H2O <-> D-Glucose 6-phosphate + L-Lysine  (cytosol)

4. Phosphoglucomutase (PGMT), EC 5.4.2.5
   D-Glucose 1-phosphate <-> D-Glucose 6-phosphate  (cytosol)
   Genes: EDN77272_1 or EDN77632_1 or EDN78305_1 or EDN78459_1

5. N-Acetylneuraminate lyase (ACNML), EC 4.1.3.3
   N-Acetylneuraminate -> N-Acetyl-D-mannosamine + Pyruvate  (cytosol)
   Genes: EDN77078_1

6. N-acetyl-D-mannosamine kinase (AMANK), EC 2.7.1.60
   N-Acetyl-D-mannosamine + ATP -> N-Acetyl-D-mannosamine 6-phosphate + ADP + H+  (cytosol)
   Genes: EDN76273_1

7. N-acetylmannosamine 6-phosphate epimerase (AMANAPEr), EC 5.1.3.9
   N-Acetyl-D-mannosamine 6-phosphate <-> N-Acetyl-D-glucosamine 6-phosphate  (cytosol)
   Genes: EDN77079_1

8. N-acetylglucosamine-6-phosphate deacetylase (AGDC), EC 3.5.1.25
   N-Acetyl-D-glucosamine 6-phosphate + H2O -> Acetate + D-Glucosamine 6-phosphate  (cytosol)
   Genes: EDN76070_1

9. Glucosamine-6-phosphate deaminase (G6PDA), EC 3.5.99.6
   D-Glucosamine 6-phosphate + H2O -> D-Fructose 6-phosphate + Ammonium  (cytosol)
   Genes: EDN76591_1

10. D-fructose 6-phosphate phosphatase (F6PP)
   D-Fructose 6-phosphate + H2O -> D-Fructose + Phosphate  (cytosol)
   Genes: EDN78304_1

11. Hexokinase (D-fructose:ATP) (HEX7), EC 2.7.1.4
   ATP + D-Fructose -> ADP + D-Fructose 6-phosphate + H+  (cytosol)
   Genes: EDN76550_1 or EDN78934_1

12. Adenosine hydrolase (ADNUC), EC 3.2.2.8
   Adenosine + H2O -> Adenine + D-Ribose  (cytosol)
   Genes: EDN76555_1

13. Ribokinase (RBK), EC 2.7.1.15
   ATP + D-Ribose -> ADP + H+ + Alpha-D-Ribose 5-phosphate  (cytosol)
   Genes: EDN76544_1 or EDN76550_1 or EDN76554_1 or EDN77787_1

14. Phosphopentomutase (PPM), EC 5.4.2, 5.4.2.2, 5.4.2.7
   Alpha-D-Ribose 1-phosphate <-> Alpha-D-Ribose 5-phosphate  (cytosol)
   Genes: EDN76942_1

15. Ribose 5-phosphate phosphatase (R5PP)
   H2O + Alpha-D-Ribose 5-phosphate -> Phosphate + D-Ribose  (cytosol)
   Genes: EDN78304_1

16. Alcohol dehydrogenase (glycerol) (ALCD19), EC 1.1.1.72
   D-Glyceraldehyde + H+ + NADH <-> Glycerol + NAD+  (cytosol)
   Genes: EDN78203_1 or EDN78646_1

17. Glycerol dehydrogenase (GLYCDx), EC 1.1.1.6
   Glycerol + NAD+ -> Dihydroxyacetone + H+ + NADH  (cytosol)
   Genes: EDN76210_1 or EDN76907_1

18. Glycerol kinase (GLYK), EC 2.7.1.30
   ATP + Glycerol -> ADP + Glycerol 3-phosphate + H+  (cytosol)
   Genes: EDN76349_1 or EDN77385_1

19. Glycerol-3-phosphate dehydrogenase (NADP) (G3PD2), EC 1.1.1.94
   Glycerol 3-phosphate + NADP+ <-> Dihydroxyacetone phosphate + H+ + NADPH  (cytosol)
   Genes: EDN76788_1

20. L-fuculose 1-phosphate aldolase (FCLPA), EC 4.1.2.17
   L-Fuculose 1-phosphate <-> Dihydroxyacetone phosphate + L-Lactaldehyde  (cytosol)
   Genes: EDN78610_1

21. Rhamnulose-1-phosphate aldolase (RMPA), EC 4.1.2.19
   L-Rhamnulose 1-phosphate <-> Dihydroxyacetone phosphate + L-Lactaldehyde  (cytosol)

22. Tagatose-bisphosphate aldolase (TGBPA), EC 4.1.2.40
   D-Tagatose 1,6-biphosphate <-> Dihydroxyacetone phosphate + Glyceraldehyde 3-phosphate  (cytosol)

23. Lactaldehyde dehydrogenase (LCADi), EC 1.2.1.22
   H2O + L-Lactaldehyde + NAD+ -> 2 H+ + L-Lactate + NADH  (cytosol)
   Genes: EDN77037_1

24. Lacaldehyde reductase (S-propane-1,2-diol forming) (LCARS), EC 1.1.1.77
   H+ + L-Lactaldehyde + NADH <-> (S)-Propane-1,2-diol + NAD+  (cytosol)
   Genes: EDN76553_1 or EDN77242_1 or EDN78202_1

25. Propanediol dehydratase (PPDD), EC 4.2.1.28
   (S)-Propane-1,2-diol -> H2O + Propanal  (cytosol)
   Genes: EDN78452_1 and EDN78453_1 and EDN78454_1

26. Glycerol-3-phosphatase (G3PT), EC 3.1.3.21
   Glycerol 3-phosphate + H2O -> Glycerol + Phosphate  (cytosol)
   Genes: EDN78304_1

27. Alcohol dehydrogenase (butanol) (ALCD4), EC 1.1.1, 1.1.1.-
   NAD+ + Butanol <-> Butanal + H+ + NADH  (cytosol)
   Genes: EDN77037_1 or EDN78203_1

28. Altronate hydrolase (ALTRH), EC 4.2.1.7
   D-Altronate -> 2-Dehydro-3-deoxy-D-gluconate + H2O  (cytosol)
   Genes: EDN79232_1

29. 2-dehydro-3-deoxygluconokinase (DDGLK), EC 2.7.1.45
   2-Dehydro-3-deoxy-D-gluconate + ATP -> 2-Dehydro-3-deoxy-D-gluconate 6-phosphate + ADP + H+  (cytosol)
   Genes: EDN76550_1 or EDN78640_1

30. L-fucose isomerase (ARABDI), EC 5.3.1.3
   D Arabinose <-> D-Ribulose  (cytosol)
   Genes: EDN77729_1 or EDN78660_1

31. L-arabinose isomerase (ARAI), EC 5.3.1.4
   L-Arabinose <-> L-Ribulose  (cytosol)

32. L-ribulokinase (L-ribulose) (RBK_L1), EC 2.7.1.16
   ATP + L-Ribulose -> ADP + H+ + L-Ribulose 5-phosphate  (cytosol)
   Genes: EDN78643_1 or EDN79375_1

33. L-ribulose-phosphate 4-epimerase (RBP4E), EC 5.1.3.4
   L-Ribulose 5-phosphate <-> D-Xylulose 5-phosphate  (cytosol)
   Genes: EDN76924_1

34. 6-phospho-beta-glucosidase (BGLA1)
   H2O + 6pgg c -> D-Glucose 6-phosphate + D-Glucose  (cytosol)
   Genes: EDN76963_1

35. 3,5-cyclic-nucleotide phosphodiesterase (CDGUNPD)
   H2O + Cyclic diguanosine monophosphate -> H+ + 5-Phosphoguanylyl(3->5)guanosine  (cytosol)
   Genes: EDN76752_1 or EDN76842_1 or EDN78010_1 or EDN78188_1 or EDN78474_1

36. Cytidine hydrolase (CYTDH), EC 3.2.2.8
   Cytidine + H2O -> Cytosine + D-Ribose  (cytosol)
   Genes: EDN76551_1 or EDN76555_1

37. Deoxyribokinase (DRBK), EC 2.7.1.15
   ATP + Deoxyribose -> 2-Deoxy-D-ribose 5-phosphate + ADP + H+  (cytosol)
   Genes: EDN76554_1 or EDN77787_1 or EDN78494_1

38. Deoxyribose-phosphate aldolase (DRPA), EC 4.1.2.4
   2-Deoxy-D-ribose 5-phosphate -> Acetaldehyde + Glyceraldehyde 3-phosphate  (cytosol)
   Genes: EDN76937_1

39. Aldehyde dehydrogenase (acetaldehyde, NAD) (ALDD2x), EC 1.2.1.5
   Acetaldehyde + H2O + NAD+ -> Acetate + 2 H+ + NADH  (cytosol)
   Genes: EDN78202_1

40. Phosphopentomutase 2 (deoxyribose) (PPM2), EC 5.4.2.7
   2-Deoxy-D-ribose 1-phosphate <-> 2-Deoxy-D-ribose 5-phosphate  (cytosol)
   Genes: EDN76942_1

41. L-fucose isomerase (FCI), EC 5.3.1.3
   L-Fucose <-> L-fuculose  (cytosol)
   Genes: EDN78660_1

42. L-fuculokinase (FCLK), EC 2.7.1.51
   ATP + L-fuculose -> ADP + L-Fuculose 1-phosphate + H+  (cytosol)

43. Beta-fructofuranosidase (FFSD), EC 3.2.1.26
   H2O + Sucrose 6-phosphate -> D-Fructose + D-Glucose 6-phosphate  (cytosol)
   Genes: EDN76217_1 or EDN78469_1 or EDN78782_1

44. Fructose-1-phosphate kinase (FRUK), EC 2.7.1.56
   ATP + D-Fructose 1-phosphate -> ADP + D-Fructose 1,6-bisphosphate + H+  (cytosol)
   Genes: EDN77900_1

45. Fructoselysine 3-epimerase (FRULYSE)
   Psicoselysine <-> Fructoselysine  (cytosol)
   Genes: EDN78505_1

46. Fructoselysine Kinase (FRULYSK)
   ATP + Fructoselysine -> ADP + Fructoselysine Phosphate + H+  (cytosol)
   Genes: EDN78486_1

47. A-galactosidase (melibiose) (GALS3), EC 3.2.1.22
   H2O + Melibiose -> D-Galactose + D-Glucose  (cytosol)
   Genes: EDN75988_1 or EDN75989_1 or EDN76620_1 or EDN78599_1

48. Galactokinase (GALKr), EC 2.7.1.6
   ATP + D-Galactose <-> ADP + Alpha-D-Galactose 1-phosphate + H+  (cytosol)
   Genes: EDN79198_1

49. UDPglucose--hexose-1-phosphate uridylyltransferase (UGLT), EC 2.7.7.12
   Alpha-D-Galactose 1-phosphate + UDPglucose <-> D-Glucose 1-phosphate + UDPgalactose  (cytosol)

50. Maltodextrin phosphorylase (maltopentaose) (MLTP1), EC 2.4.1.1
   Maltopentaose + Phosphate <-> D-Glucose 1-phosphate + Maltotetraose  (cytosol)
   Genes: EDN78364_1

51. Maltodextrin phosphorylase (maltohexaose) (MLTP2), EC 2.4.1.1
   Maltohexaose + Phosphate <-> D-Glucose 1-phosphate + Maltopentaose  (cytosol)
   Genes: EDN78364_1

52. Maltodextrin phosphorylase (maltoheptaose) (MLTP3), EC 2.4.1.1
   Maltoheptaose + Phosphate <-> D-Glucose 1-phosphate + Maltohexaose  (cytosol)
   Genes: EDN78364_1

53. Amylomaltase (maltohexaose) (AMALT4), EC 2.4.1.25
   Maltose + Maltohexaose -> D-Glucose + Maltoheptaose  (cytosol)
   Genes: EDN78365_1

54. Maltodextrin glucosidase (maltoheptaose) (MLTG5), EC 3.2.1.20
   H2O + Maltoheptaose -> D-Glucose + Maltohexaose  (cytosol)
   Genes: EDN76620_1 or EDN78367_1 or EDN78599_1

55. Maltodextrin glucosidase (maltohexaose) (MLTG4), EC 3.2.1.20
   H2O + Maltohexaose -> D-Glucose + Maltopentaose  (cytosol)
   Genes: EDN76620_1 or EDN78367_1 or EDN78599_1

56. Amylomaltase (maltopentaose) (AMALT3), EC 2.4.1.25
   Maltose + Maltopentaose -> D-Glucose + Maltohexaose  (cytosol)
   Genes: EDN78365_1

57. Maltodextrin glucosidase (maltopentaose) (MLTG3), EC 3.2.1.74
   H2O + Maltopentaose -> D-Glucose + Maltotetraose  (cytosol)
   Genes: EDN76620_1 or EDN78367_1 or EDN78599_1

58. Amylomaltase (maltotetraose) (AMALT2), EC 2.4.1.25
   Maltose + Maltotetraose -> D-Glucose + Maltopentaose  (cytosol)
   Genes: EDN78365_1

59. Maltodextrin glucosidase (maltotetraose) (MLTG2)
   H2O + Maltotetraose -> D-Glucose + Maltotriose  (cytosol)
   Genes: EDN76343_1 or EDN76620_1 or EDN78367_1 or EDN78599_1

60. Amylomaltase (maltotriose) (AMALT1), EC 2.4.1.25
   Maltose + Maltotriose -> D-Glucose + Maltotetraose  (cytosol)
   Genes: EDN78365_1

61. Maltodextrin glucosidase (maltotriose) (MLTG1), EC 3.2.1.20
   H2O + Maltotriose -> D-Glucose + Maltose  (cytosol)
   Genes: EDN76343_1 or EDN76620_1 or EDN78367_1 or EDN78599_1

62. UDPglucose 4-epimerase (UDPG4E), EC 5.1.3.2
   UDPglucose <-> UDPgalactose  (cytosol)
   Genes: EDN77681_1 or EDN77845_1 or EDN77863_1

63. Galactitol-1-phosphate dehydrogenase (GLTPD), EC 1.1.1.251, 1.1.1.
   Galactitol 1-phosphate + NAD+ <-> H+ + NADH + D-Tagatose 6-phosphate  (cytosol)
   Genes: EDN78644_1

64. Phosphofructokinase (PFK_2), EC 2.7.1.56
   ATP + D-Tagatose 6-phosphate -> ADP + H+ + D-Tagatose 1,6-biphosphate  (cytosol)
   Genes: EDN78042_1 or EDN78645_1

65. Glucuronate isomerase (D-glucuronate) (GUI1), EC 5.3.1.12
   D-Glucuronate <-> D-Fructuronate  (cytosol)
   Genes: EDN78637_1

66. Mannonate oxidoreductase (MANAO), EC 1.1.1.57
   D-Mannonate + NAD+ <-> D-Fructuronate + H+ + NADH  (cytosol)
   Genes: EDN78636_1

67. Glucuronate isomerase (D-galacturonate) (GUI2), EC 5.3.1.12
   D-Galacturonate <-> D-Tagaturonate  (cytosol)
   Genes: EDN78637_1

68. Tagaturonate reductase (TAGURr), EC 1.1.1.58
   D-Altronate + NAD+ <-> H+ + NADH + D-Tagaturonate  (cytosol)
   Genes: EDN79233_1

69. Ketoinositol reductase (INOSR)
   Myo-Inositol + NADP+ <-> H+ + NADPH + 2-Inosose  (cytosol)

70. B-galactosidase (LACZ), EC 3.2.1.23
   H2O + Lactose -> D-Galactose + D-Glucose  (cytosol)
   Genes: EDN78333_1 or EDN78780_1 or EDN78783_1 or EDN79490_1

71. B-galactosidase (LACZpp), EC 3.2.1.23
   H2O + Lactose -> D-Galactose + D-Glucose  (periplasm)
   Genes: EDN78780_1

72. Lyxose isomerase (LYXI), EC 5.3.1.-
   L-Lyxose -> L-Xylulose  (cytosol)
   Genes: EDN78597_1

73. L-xylulokinase (XYLK2), EC 2.7.1.53
   ATP + L-Xylulose -> ADP + H+ + L-Xylulose 5-phosphate  (cytosol)
   Genes: EDN78631_1

74. L-xylulose 5-phosphate 3-epimerase (X5PL3E), EC 5.1.3.22
   L-Xylulose 5-phosphate -> L-Ribulose 5-phosphate  (cytosol)
   Genes: EDN76924_1 or EDN76926_1

75. Methylmalonyl-CoA decarboxylase (MMCD), EC 4.1.1.9
   H+ + (S)-Methylmalonyl-CoA -> CO2 + Propanoyl-CoA  (cytosol)

76. Pyruvate synthase (POR3b)
   2-Oxobutanoate + CoA + Ferredoxin (oxidized form 4:2) <-> CO2 + H+ + Propanoyl-CoA + Ferredoxin (reduced form 4:2)  (cytosol)

77. 3-methyl-2-oxopentanoate dehydrogenase (ferredoxin) (VOR3b)
   (S)-3-Methyl-2-oxopentanoate + CoA + Ferredoxin (oxidized form 4:2) <-> CO2 + H+ + 2-Methylbutanoyl-CoA + Ferredoxin (reduced form 4:2)  (cytosol)

78. 3-methyl-2-oxobutanoate dehydrogenase (ferredoxin) (VOR2b)
   3-Methyl-2-oxobutanoate + CoA + Ferredoxin (oxidized form 4:2) <-> CO2 + H+ + Isobutyryl-CoA + Ferredoxin (reduced form 4:2)  (cytosol)

79. Phosphate acetyltransferase (PTA2), EC 2.3.1.8
   Phosphate + Propanoyl-CoA -> CoA + Propanoyl phosphate  (cytosol)
   Genes: EDN76817_1

80. Propionate kinase (PPAKr), EC 2.7.2.15
   ADP + Propanoyl phosphate <-> ATP + Propionate (n-C3:0)  (cytosol)
   Genes: EDN76816_1

81. Acetate-CoA ligase (ADP-forming) (ACCOAL), EC 6.2.1.13
   ATP + CoA + Propionate (n-C3:0) -> ADP + Phosphate + Propanoyl-CoA  (cytosol)

82. D-mannonate hydrolyase (MNNH), EC 4.2.1.8
   D-Mannonate -> 2-Dehydro-3-deoxy-D-gluconate + H2O  (cytosol)
   Genes: EDN77664_1 or EDN78635_1

83. 2-Oxobutanoate formate lyase (OBTFL), EC 2.3.1.54
   2-Oxobutanoate + CoA -> Formate + Propanoyl-CoA  (cytosol)
   Genes: EDN77400_1 or (EDN77400_1 and EDN77401_1) or (EDN78607_1 and EDN78608_1)

84. Phosphoglycolate phosphatase (PGLYCP), EC 3.1.3.18
   2-Phosphoglycolate + H2O -> Glycolate + Phosphate  (cytosol)
   Genes: EDN75816_1 or EDN76690_1 or EDN76923_1 or EDN77634_1 or EDN77876_1

85. Glycolate oxidase (GLYCTO2)
   Glycolate + Ubiquinone-8 -> Glyoxylate + Ubiquinol-8  (cytosol)

86. Phosphomannomutase (PMANM), EC 5.4.2.8
   D-Mannose 1-phosphate <-> D-Mannose 6-phosphate  (cytosol)
   Genes: EDN76608_1

87. Mannose 6-phosphate phosphatase (MN6PP)
   H2O + D-Mannose 6-phosphate -> D-Mannose + Phosphate  (cytosol)
   Genes: EDN78304_1

88. Hexokinase (D-mannose:ATP) (HEX4), EC 2.7.1.7
   ATP + D-Mannose -> ADP + H+ + D-Mannose 6-phosphate  (cytosol)

89. L-rhamnose isomerase (RMI), EC 5.3.1.14
   L-Rhamnose <-> L-Rhamnulose  (cytosol)
   Genes: EDN78597_1

90. Rhamnulokinase (RMK), EC 2.7.1.5
   ATP + L-Rhamnulose -> ADP + H+ + L-Rhamnulose 1-phosphate  (cytosol)
   Genes: EDN78596_1 or EDN78659_1

91. Sucrose hydrolyzing enzyme (SUCR), EC 3.2.1.48
   H2O + Sucrose -> D-Fructose + D-Glucose  (cytosol)
   Genes: EDN76217_1 or EDN78367_1 or EDN78469_1

92. Trehalose-6-phosphate hydrolase (TRE6PH), EC 3.2.1.93
   H2O + Alpha,alpha'-Trehalose 6-phosphate -> D-Glucose 6-phosphate + D-Glucose  (cytosol)
   Genes: EDN78367_1

93. Uridine hydrolase (URIH), EC 3.2.2.3
   H2O + Uridine -> D-Ribose + Uracil  (cytosol)
   Genes: EDN76551_1 or EDN76555_1

94. Xylose isomerase (XYLI1), EC 5.3.1.5
   D-Xylose <-> D-Xylulose  (cytosol)

95. Xylulokinase (XYLK), EC 2.7.1.17
   ATP + D-Xylulose -> ADP + H+ + D-Xylulose 5-phosphate  (cytosol)
   Genes: EDN78784_1